Phosphatidylcholine Biosynthesis PC(18:3(6Z,9Z,12Z)/14:1(9Z)) (SMP0166458, PW168127)

Organism: Rattus norvegicus
Category: Metabolite Pathway / Metabolic
Propagated by homology from PW015348

Description
Phosphatidylcholines (PC) are a class of phospholipids that incorporate a phosphocholine headgroup into a diacylglycerol backbone. They are the most abundant phospholipid in eukaryotic cell membranes and has both structural and signalling roles. In eukaryotes, there exist two phosphatidylcholine biosynthesis pathways: the Kennedy pathway and the methylation pathway. The Kennedy pathway begins with the direct phosphorylation of free choline into phosphocholine followed by conversion into CDP-choline and subsequently phosphatidylcholine. It is the major synthesis route in animals. The methylation pathway involves the 3 successive methylations of phosphatidylethanolamine to form phosphatidylcholine. The first reaction of the Kennedy pathway involves the cytosol-localized enzyme choline/ethanolamine kinase catalyzing the conversion of choline into phosphocholine. Second, choline-phosphate cytidylyltransferase, localized to the endoplasmic reticulum membrane, catalyzes the conversion of phosphocholine to CDP-choline. Last, choline/ethanolaminephosphotransferase catalyzes phosphatidylcholine biosynthesis from CDP-choline. It requires either magnesium or manganese ions as cofactors. A parallel Kennedy pathway forms phosphatidylethanolamine from ethanolamine - the only difference being a different enzyme, ethanolamine-phosphate cytidylyltransferase, catalyzing the second step. Phosphatidylethanolamine is also synthesized from phosphatidylserine in the mitochondrial membrane by phosphatidylserine decarboxylase. Phosphatidylethanolamine funnels into the methylation pathway in which phosphatidylethanolamine N-methyltransferase (PEMT) then catalyzes three sequential N-methylation steps to convert phosphatidylethanolamine to phosphatidylcholine. PEMT uses S-adenosyl-L-methionine as a methyl donor.

Proteins
Ethanolamine-phosphate cytidylyltransferase (Pcyt2, Q6AZ30); Ethanolamine-phosphate cytidylyltransferase (Pcyt2, O88637); Phosphatidylethanolamine N-methyltransferase (Pemt, Q08388); Phosphatidylethanolamine N-methyltransferase (Pemt, Q5BK89); Choline-phosphate cytidylyltransferase; Choline/ethanolamine kinase; Choline/EthanolaminePhosphoTransferase

Genes in the diagram
Pcyt1b, Etnk2, Selenoi, Pisd

Metabolites
Adenosine diphosphate; Adenosine triphosphate; Carbon dioxide; CDP-Choline; CDP-ethanolamine; Choline; Cytidine monophosphate; Cytidine triphosphate; DG(18:3(6Z,9Z,12Z)/14:1(9Z)/0:0); Ethanolamine; Hydrogen Ion; O-Phosphoethanolamine; PC(18:3(6Z,9Z,12Z)/14:1(9Z)); PE(18:3(6Z,9Z,12Z)/14:1(9Z)); PE-NMe(18:3(6Z,9Z,12Z)/14:1(9Z)); PE-NMe2(18:3(6Z,9Z,12Z)/14:1(9Z)); Phosphorylcholine; PS(18:3(6Z,9Z,12Z)/14:1(9Z)); Pyrophosphate; S-Adenosylhomocysteine; S-Adenosylmethionine

Reactions among these elements
1. Ethanolamine + Adenosine triphosphate => O-Phosphoethanolamine + Adenosine diphosphate + Hydrogen Ion; enzyme: Choline/ethanolamine kinase (Chka)
2. Cytidine triphosphate + O-Phosphoethanolamine => Pyrophosphate + CDP-ethanolamine; enzyme: Ethanolamine-phosphate cytidylyltransferase (Pcyt2)
3. CDP-ethanolamine + DG(18:3(6Z,9Z,12Z)/14:1(9Z)/0:0) => Cytidine monophosphate + PE(18:3(6Z,9Z,12Z)/14:1(9Z)); enzyme: Choline/ethanolaminephosphotransferase
4. S-Adenosylmethionine + PE(18:3(6Z,9Z,12Z)/14:1(9Z)) => S-Adenosylhomocysteine + PE-NMe(18:3(6Z,9Z,12Z)/14:1(9Z)); enzyme: Phosphatidylethanolamine N-methyltransferase
5. PE-NMe(18:3(6Z,9Z,12Z)/14:1(9Z)) + S-Adenosylmethionine => PE-NMe2(18:3(6Z,9Z,12Z)/14:1(9Z)) + S-Adenosylhomocysteine; enzyme: Phosphatidylethanolamine N-methyltransferase
6. S-Adenosylmethionine + PE-NMe2(18:3(6Z,9Z,12Z)/14:1(9Z)) => S-Adenosylhomocysteine + PC(18:3(6Z,9Z,12Z)/14:1(9Z)); enzyme: Phosphatidylethanolamine N-methyltransferase
7. Choline + Adenosine triphosphate => Phosphorylcholine + Adenosine diphosphate; enzyme: Choline/ethanolamine kinase (Chka)
8. Phosphorylcholine + Cytidine triphosphate + Hydrogen Ion => CDP-Choline + Pyrophosphate; enzyme: Choline-phosphate cytidylyltransferase (Pcyt1a)
9. CDP-Choline + DG(18:3(6Z,9Z,12Z)/14:1(9Z)/0:0) => Cytidine monophosphate + Hydrogen Ion + PC(18:3(6Z,9Z,12Z)/14:1(9Z)); enzyme: Choline/ethanolaminephosphotransferase
10. Phosphorylcholine => CDP-Choline; enzyme: Choline-phosphate cytidylyltransferase A (Pcyt2)
11. PS(18:3(6Z,9Z,12Z)/14:1(9Z)) => PE(18:3(6Z,9Z,12Z)/14:1(9Z)) + Carbon dioxide; enzyme: Phosphatidylserine decarboxylase

References
PMID 10493918, PMID 15489334, PMID 22673903, PMID 15057822, PMID 15632090